L-isoleucine biosynthesis I (from threonine) in an organism or community that the file does not name
Subsystem of output_orthofinder_from_IAI1 (PaulineGHG/aucomana), a genome-scale metabolic model of an organism or community that the file does not name. It holds 5 reactions and 12 genes.

- H+ + pyruvate + 2-oxobutanoate -> (S)-2-aceto-2-hydroxybutanoate + CO2 in the cytosol. 2-aceto-2-hydroxy-butyrate synthase, encoded by (SF3790) or (SF3791) or (SF0072) or (SF3844) or (SF0073) or (SF3843).
- H+ + (S)-2-aceto-2-hydroxybutanoate + NADPH -> (R)-2,3-dihydroxy-3-methylpentanoate + NADP+ in the cytosol. ketol-acid reductoisomerase, NAD(P)-binding, encoded by SF3848.
- (R)-2,3-dihydroxy-3-methylpentanoate -> H2O + (3S)-3-methyl-2-oxopentanoate in the cytosol. 2,3-Dihydroxy-3-methylvalerate dehydratase, encoded by SF3846.
- L-isoleucine + 2-oxoglutarate <-> L-glutamate + (3S)-3-methyl-2-oxopentanoate in the cytosol. branched-chain amino-acid aminotransferase, encoded by SF3845.
- L-threonine -> (2Z)-2-aminobut-2-enoate + H2O + H+ in the cytosol. catabolic threonine dehydratase, PLP-dependent, encoded by (SF3847) or (SF3157) or (SF3152).

Genes: SF3848, SF3790, SF3791, SF0072, SF3844, SF0073, SF3843, SF3845, SF3846, SF3847, SF3157, SF3152